GEM_ADVE_OB3b_pMMO_RA (junwony/OB3b_GEM): Valine, leucine and isoleucine biosynthesis
Organism: an organism or community that the file does not name
9 reactions and 6 genes.
The model file names no subsystems; reactions are grouped by the subsystem or pathway that their identifiers have in BiGG, VMH, KEGG or MetaCyc, so a group may be only a fragment of its pathway.

1. acetyl-CoA:3-methyl-2-oxobutanoate C-acetyltransferase (thioester-hydrolysing, carboxymethyl-forming) (rxn00902_c0), EC 2.3.3.13, 4.1.3.12
   H2O + Acetyl-CoA + 3-Methyl-2-oxobutanoate -> CoA + H+ + 2-Isopropylmalate  (cytosol)
   Genes: ADVE02_v2_12376

2. 2-Isopropylmalate hydro-lyase (rxn02789_c0), EC 4.2.1.33
   2-Isopropylmalate <-> H2O + 2-Isopropylmaleate  (cytosol)
   Genes: ADVE02_v2_12339 or ADVE02_v2_11767 or (ADVE02_v2_12339 and ADVE02_v2_11767)

3. 3-Isopropylmalate hydro-lyase (rxn02811_c0), EC 4.2.1.33
   3-Isopropylmalate <-> H2O + 2-Isopropylmaleate  (cytosol)
   Genes: ADVE02_v2_12339 or ADVE02_v2_11767 or (ADVE02_v2_12339 and ADVE02_v2_11767)

4. (S)-2-Aceto-2-hydroxybutanoate:NADP+ oxidoreductase (isomerizing) (rxn03436_c0), EC 1.1.1.86, 5.4.99.3
   2-Aceto-2-hydroxybutanoate <-> (R)-3-Hydroxy-3-methyl-2-oxopentanoate  (cytosol)
   Genes: ADVE02_v2_13727

5. (R)-2,3-Dihydroxy-3-methylpentanoate:NADP+ oxidoreductase (isomerizing) (rxn03435_c0), EC 1.1.1.86
   NADP + 2,3-Dihydroxy-3-methylvalerate <-> NADPH + H+ + (R)-3-Hydroxy-3-methyl-2-oxopentanoate  (cytosol)
   Genes: ADVE02_v2_13727

6. 3-Isopropylmalate:NAD+ oxidoreductase (rxn03062_c0), EC 1.1.1.85
   NAD + 3-Isopropylmalate <-> NADH + H+ + 2-isopropyl-3-oxosuccinate  (cytosol)
   Genes: ADVE02_v2_11144

7. 2-Oxo-4-methyl-3-carboxypentanoate decarboxylation (rxn01208_c0)
   2-isopropyl-3-oxosuccinate + H+ -> 4MOP + CO2  (cytosol)
   Genes: ADVE02_v2_11144

8. (R)-2,3-Dihydroxy-3-methylpentanoate hydro-lyase (rxn03437_c0), EC 4.2.1.9
   2,3-Dihydroxy-3-methylvalerate -> H2O + 3MOP  (cytosol)
   Genes: ADVE02_v2_14345

9. (R)-2,3-Dihydroxy-3-methylbutanoate:NADP+ oxidoreductase (isomerizing) (rxn03068_c0), EC 1.1.1.86
   NADP + 2,3-Dihydroxy-isovalerate <-> NADPH + H+ + 2-Oxo-3-hydroxyisovalerate  (cytosol)
   Genes: ADVE02_v2_13727

Genes: ADVE02_v2_12376, ADVE02_v2_13727, ADVE02_v2_12339, ADVE02_v2_11767, ADVE02_v2_11144, ADVE02_v2_14345